The Consensus Genome-Scale Metabolic Model of Yeast (hongzhonglu/digital_cell_course): Purine metabolism
Organism: Saccharomyces cerevisiae S288C
70 reactions and 38 genes.

- 3',5'-cyclic dAMP + H2O → dAMP + H+ in the cytoplasm. 3',5'-cyclic-nucleotide phosphodiesterase (EC 3.1.4.53), encoded by PDE2 [YOR360C].
- dAMP + H2O → 2'-deoxyadenosine + phosphate in the cytoplasm. 5'-nucleotidase (dAMP), encoded by YGK1 [YGL101W] or YBR242W.
- ATP + dAMP ⇌ ADP + dADP in the cytoplasm. deoxyadenylate kinase, encoded by FAP7 [YDL166C].
- dATP + GMP ⇌ dADP + GDP in the cytoplasm. guanylate kinase (GMP:dATP) (EC 2.7.4.8), encoded by GUK1 [YDR454C].
- ATP + dADP → ADP + dATP in the cytoplasm. nucleoside diphosphate kinase (EC 2.7.4.6), encoded by YNK1 [YKL067W].
- dATP + H+ + H2O → ammonium + dITP in the cytoplasm. dATP deamination, no gene assigned.
- ATP + dIDP ⇌ ADP + dITP in the cytoplasm. nucleoside diphosphate kinase (EC 2.7.4.6), encoded by YNK1 [YKL067W].
- dATP + H2O → dAMP + diphosphate + H+ in the cytoplasm. Inosine triphosphate pyrophosphatase (ITPase) (Inosine triphosphatase) (EC 3.6.1.9) (Hydroxylaminopurine sensitivity protein 1) (Non-canonical purine NTP pyrophosphatase) (Non-standard purine NTP pyrophosphatase) (Nucleoside-triphosphate diphosphatase) (Nucleoside-triphosphate pyrophosphatase) (NTPase), encoded by HAM1 [YJR069C]. added after new annotation (PR #142)
- dATP + H2O → dADP + H+ + phosphate in the cytoplasm. Endopolyphosphatase (EC 3.6.1.10) (Deoxyadenosine triphosphate phosphohydrolase) (dATP phosphohydrolase) (EC 3.6.1.-) (Exopolyphosphatase) (EC 3.6.1.11) (Phosphate metabolism protein 5), encoded by PPN1 [YDR452W]. added after new annotation (PR #142)
- dADP + H+ + H2O → ammonium + dIDP in the cytoplasm. dADP deamination, no gene assigned.
- 3',5'-cyclic IMP + H2O → H+ + IMP in the cytoplasm. 3',5'-cyclic-nucleotide phosphodiesterase (EC 3.1.4.53), encoded by PDE2 [YOR360C].
- GTP + IMP + L-aspartate → adenylo-succinate + GDP + 2 H+ + phosphate in the cytoplasm. adenylosuccinate synthase (EC 6.3.4.4), encoded by ADE12 [YNL220W].
- adenylo-succinate ⇌ AMP + fumarate in the cytoplasm. adenylosuccinate lyase (EC 4.3.2.2), encoded by ADE13 [YLR359W].
- H2O + IMP + NAD → H+ + NADH + xanthosine-5-phosphate in the cytoplasm. IMP dehydrogenase (EC 1.1.1.205), encoded by IMD2 [YHR216W] or IMD3 [YLR432W] or IMD4 [YML056C]. PMID 11003640.
- ATP + H2O + L-glutamine + xanthosine-5-phosphate → AMP + diphosphate + GMP + 2 H+ + L-glutamate in the cytoplasm. GMP synthase (EC 6.3.5.2), encoded by GUA1 [YMR217W].
- ATP + GMP → ADP + GDP in the cytoplasm. guanylate kinase (EC 2.7.4.8), encoded by GUK1 [YDR454C].
- GMP + H2O → guanosine + phosphate in the cytoplasm. 5'-nucleotidase (GMP), encoded by PHM8 [YER037W]. PMID 23670538.
- ATP + guanosine → ADP + GMP + H+ in the cytoplasm. guanosine kinase, no gene assigned.
- H2O + xanthosine-5-phosphate → phosphate + xanthosine in the cytoplasm. 5'-nucleotidase (XMP), no gene assigned.
- phosphoribosyl-formamido-carboxamide ⇌ H2O + IMP in the cytoplasm. inosine monophosphate cyclohydrolase (EC 2.1.2.3, 3.5.4.10), encoded by ADE16 [YLR028C] or ADE17 [YMR120C].
- 3',5'-cyclic CMP + H2O → CMP + H+ in the cytoplasm. 3',5'-cyclic-nucleotide phosphodiesterase (EC 3.1.4.53), encoded by PDE2 [YOR360C].
- ATP → 3',5'-cyclic AMP + diphosphate in the cytoplasm. adenylate cyclase (EC 4.6.1.1), encoded by CYR1 [YJL005W].
- 3',5'-cyclic AMP + H2O → AMP + H+ in the cytoplasm. 3',5'-cyclic-nucleotide phosphodiesterase (EC 3.1.4.17, 3.1.4.53), encoded by PDE1 [YGL248W] or PDE2 [YOR360C].
- AMP + ATP → 2 ADP in the cytoplasm. adenylate kinase (EC 2.7.4.3), encoded by FAP7 [YDL166C] or ADK1 [YDR226W].
- ADP + ATP + H+ → P(1),P(4)-bis(5'-adenosyl) tetraphosphate + phosphate in the cytoplasm. ATP adenylyltransferase (EC 2.7.7.5, 2.7.7.53), encoded by APA2 [YDR530C].
- ADP + H2O → AMP + H+ + phosphate in the cytoplasm. nucleoside diphosphatase (EC 3.6.1.5), encoded by YND1 [YER005W]. PMID 10409709.
- GDP + H2O → GMP + H+ + phosphate in the cytoplasm. nucleoside diphosphatase (EC 3.6.1.5), encoded by YND1 [YER005W]. PMID 10409709.
- ATP + GDP → ADP + GTP in the cytoplasm. nucleoside diphosphate kinase (EC 2.7.4.6), encoded by YNK1 [YKL067W].
- GTP + H2O → GDP + H+ + phosphate in the cytoplasm. nucleoside triphosphatase (EC 3.6.1.5), encoded by FUN12 [YAL035W] or DNM1 [YLL001W] or YND1 [YER005W]. PMID 10409709.
- H2O + L-glutamine + PRPP → 5-phosphoribosylamine + diphosphate + L-glutamate in the cytoplasm. phosphoribosylpyrophosphate amidotransferase (EC 2.4.2.14), encoded by ADE4 [YMR300C].
- 5-phosphoribosylamine + ATP + L-glycine → 5-phospho-ribosyl-glycineamide + ADP + H+ + phosphate in the cytoplasm. phosphoribosylglycinamidine synthetase (EC 6.3.3.1, 6.3.4.13), encoded by ADE57 [YGL234W].
- 10-formyl-THF + 5-phospho-ribosyl-glycineamide → 5'-phosphoribosyl-N-formylglycineamide + H+ + THF in the cytoplasm. glycinamide ribotide transformylase (EC 2.1.2.2), encoded by ADE8 [YDR408C].
- 5'-phosphoribosyl-N-formylglycineamide + ATP + H2O + L-glutamine → 5'-phosphoribosyl-N-formylglycineamidine + ADP + H+ + L-glutamate + phosphate in the cytoplasm. 5'-phosphoribosylformyl glycinamidine synthetase (EC 6.3.5.3), encoded by ADE6 [YGR061C].
- 5'-phosphoribosyl-N-formylglycineamidine + ATP → 5'-phosphoribosyl-5-aminoimidazole + ADP + H+ + phosphate in the cytoplasm. phopshoribosylaminoimidazole synthetase (EC 6.3.3.1, 6.3.4.13), encoded by ADE57 [YGL234W]. MetaNetX ID curated (PR #220) | alternative MetaNetX ID MNXR108734 (PR #220) | model.S(601,678) curated (PR #222)
- 5'-phosphoribosyl-5-aminoimidazole + CO2 → H+ + phosphoribosyl-carboxy-aminoimidazole in the cytoplasm. phosphoribosylaminoimidazole-carboxylase (EC 4.1.1.21), encoded by ADE2 [YOR128C]. alternative MetaNetX ID MNXR136160 (PR #220) | KEGG ID curated (PR #220) | alternative KEGG ID "R07404, R7405" (PR #220) | model.S(288,700) curated (PR #222) | model.S(324,700) curated (PR #222) | model.S(610,700) curated (PR #222) | model.S(1035,700) curated (PR #222)
- ATP + L-aspartate + phosphoribosyl-carboxy-aminoimidazole → 5'-phosphoribosyl-4-(N-succinocarboxamide)-5-aminoimidazole + ADP + 2 H+ + phosphate in the cytoplasm. phosphoribosyl amino imidazolesuccinocarbozamide synthetase (EC 6.3.2.6), encoded by ADE1 [YAR015W]. model.S(601,697) curated (PR #222)
- 5'-phosphoribosyl-4-(N-succinocarboxamide)-5-aminoimidazole → AICAR + fumarate in the cytoplasm. adenylosuccinate lyase (AICAR) (EC 4.3.2.2), encoded by ADE13 [YLR359W].
- 10-formyl-THF + AICAR ⇌ phosphoribosyl-formamido-carboxamide + THF in the cytoplasm. phosphoribosylaminoimidazolecarboxamide formyltransferase (EC 2.1.2.3, 3.5.4.10), encoded by ADE16 [YLR028C] or ADE17 [YMR120C].
- ATP + H+ + TRX1 → dATP + H2O + TRX1 disulphide in the cytoplasm. ribonucleoside-triphosphate reductase (ATP), encoded by TRX2 [YGR209C]. alternative MetaNetX ID MNXR137376 (PR #220) | model.S(601,741) curated (PR #222)
- GTP + H+ + TRX1 → dGTP + H2O + TRX1 disulphide in the cytoplasm. ribonucleoside-triphosphate reductase (GTP), encoded by TRX2 [YGR209C]. alternative MetaNetX ID MNXR137377 (PR #220) | model.S(601,743) curated (PR #222)
- dGTP + H2O → dGDP + H+ + phosphate in the cytoplasm. nucleoside-triphosphatase (dGTP), no gene assigned.
- ATP + dGMP ⇌ ADP + dGDP in the cytoplasm. deoxyguanylate kinase (dGMP:ATP) (EC 2.7.4.8), encoded by GUK1 [YDR454C].
- ATP + dGDP → ADP + dGTP in the cytoplasm. nucleoside diphosphate kinase (EC 2.7.4.6), encoded by YNK1 [YKL067W].
- dGTP + H2O → dGMP + diphosphate + H+ in the cytoplasm. 2'-Deoxyguanosine 5'-triphosphate diphosphohydrolase (EC 3.6.1.9), encoded by HAM1 [YJR069C]. added after new annotation (PR #142)
- dGMP + H2O → 2'-deoxyguanosine + phosphate in the cytoplasm. 5'-nucleotidase (dGMP), encoded by YGK1 [YGL101W] or YBR242W.
- dGDP + H2O → dGMP + H+ + phosphate in the cytoplasm. nucleoside-diphosphatase (dGDP), no gene assigned.
- ADP + H+ + TRX1 → dADP + H2O + TRX1 disulphide in the cytoplasm. ribonucleotide reductase (EC 1.17.4.1), encoded by RNR1 [YER070W] or RNR4 [YGR180C] or RNR3 [YIL066C] or RNR2 [YJL026W]. alternative MetaNetX ID MNXR137337 (PR #220) | model.S(601,745) curated (PR #222)
- ADP + H+ + TRX1 → dADP + H2O + TRX1 disulphide in the nucleus. ribonucleotide reductase (EC 1.17.4.1), encoded by RNR1 [YER070W] or RNR4 [YGR180C] or RNR3 [YIL066C] or RNR2 [YJL026W]. alternative MetaNetX ID MNXR137337 (PR #220) | model.S(607,746) curated (PR #222)
- GDP + H+ + TRX1 → dGDP + H2O + TRX1 disulphide in the cytoplasm. ribonucleotide reductase (EC 1.17.4.1), encoded by RNR1 [YER070W] or RNR4 [YGR180C] or RNR3 [YIL066C] or RNR2 [YJL026W]. alternative MetaNetX ID MNXR137338 (PR #220) | model.S(601,749) curated (PR #222)
- GDP + H+ + TRX1 → dGDP + H2O + TRX1 disulphide in the nucleus. ribonucleotide reductase (EC 1.17.4.1), encoded by RNR1 [YER070W] or RNR4 [YGR180C] or RNR3 [YIL066C] or RNR2 [YJL026W]. alternative MetaNetX ID MNXR137338 (PR #220) | model.S(607,750) curated (PR #222)
- AMP + H2O → adenosine + phosphate in the cytoplasm. 5'-nucleotidase (AMP), no gene assigned.
- adenosine + ATP → ADP + AMP + H+ in the cytoplasm. adenosine kinase (EC 2.7.1.20), encoded by ADO1 [YJR105W].
- adenosine + phosphate ⇌ adenine + alpha-D-ribose 1-phosphate(2-) in the cytoplasm. adenosine phosphorylase (EC 2.4.2.1), encoded by PNP1 [YLR209C]. New rxns from databases curation (PR #304)
- ATP + H+ + H2O → ammonium + ITP in the cytoplasm. ATP deamination, no gene assigned.
- H2O + ITP → H+ + IDP + phosphate in the cytoplasm. nucleoside triphosphatase (EC 3.6.1.5), encoded by YND1 [YER005W].
- H2O + IDP → H+ + IMP + phosphate in the cytoplasm. nucleoside diphosphatase (EC 3.6.1.5), encoded by YND1 [YER005W].
- ATP + IDP → ADP + ITP in the cytoplasm. nucleoside diphosphate kinase (EC 2.7.4.6), encoded by YNK1 [YKL067W].
- ADP + H+ + H2O → ammonium + IDP in the cytoplasm. ADP deamination, no gene assigned.
- ATP + inosine → ADP + H+ + IMP in the cytoplasm. insosine kinase, no gene assigned.
- H2O + ribonucleoside 5'-triphosphate → diphosphate + H+ + ribonucleoside 5'-phosphate in the cytoplasm. nucleoside-triphosphate diphosphohydrolase (EC 3.6.1.9), encoded by HAM1 [YJR069C]. added after new annotation (PR #142)
- dTTP + H2O → diphosphate + dTMP + H+ in the cytoplasm. dTTP diphosphohydrolase (EC 3.6.1.9), encoded by HAM1 [YJR069C]. added after new annotation (PR #142)
- H2O + 2'-deoxyribonucleoside 5'-triphosphate ⇌ diphosphate + H+ + 2'-deoxyribonucleoside 5'-phosphate in the cytoplasm. Inosine triphosphate pyrophosphatase (ITPase) (Inosine triphosphatase) (EC 3.6.1.9) (Hydroxylaminopurine sensitivity protein 1) (Non-canonical purine NTP pyrophosphatase) (Non-standard purine NTP pyrophosphatase) (Nucleoside-triphosphate diphosphatase) (Nucleoside-triphosphate pyrophosphatase) (NTPase), encoded by HAM1 [YJR069C]. added after new annotation (PR #142)
- H2O + polyphosphate ⇌ H+ + 2 phosphate in the cytoplasm. Polyphosphate phosphohydrolase (EC 3.6.1.10, 3.6.1.-, 3.6.1.11), encoded by PPX1 [YHR201C] or PPN1 [YDR452W]. added after new annotation (PR #142)
- H2O + guanosine 2'-monophosphate → guanosine + phosphate in the cytoplasm. alkaline phosphatase (EC 3.1.3.-), no gene assigned. added after the Biolog update (PR #149); metacyc:RXN-14512;guanosine 2'-monophosphate_P Source
- H2O + 3'-GMP → guanosine + phosphate in the cytoplasm. Guanosine 3'-phosphate phosphohydrolase (EC 3.1.3.6), no gene assigned. added after the Biolog update (PR #149); rhea:27862;3'-GMP_P Source
- H2O + 3'-AMP → adenosine + phosphate in the cytoplasm. adenosine 3'-phosphate phosphohydrolase (EC 3.1.3.6), no gene assigned. added after the Biolog update (PR #149); rhea:27898;3'-AMP_P Source
- H2O + triphosphate → diphosphate + phosphate in the cytoplasm. Triphosphate phosphohydrolase (EC 3.6.1.25), encoded by PPX1 [YHR201C] or PPN1 [YDR452W]. added after the Biolog update (PR #149); rhea:14157;triphosphate_P Source
- adenosine 2'-phosphate + H2O → adenosine + phosphate in the cytoplasm. alkaline phosphatase (EC 3.1.3.-), no gene assigned. added after the Biolog update (PR #149); rhea:37343;adenosine 2'-phosphate_P Source
- GTP → 3',5'-cyclic GMP + diphosphate in the cytoplasm. guanylate cyclase (EC 4.6.1.2), encoded by CYR1 [YJL005W]. New rxns from databases curation (PR #304)
- 3',5'-cyclic GMP + H2O → GMP + H+ in the cytoplasm. 3',5'-cyclic-nucleotide phosphodiesterase (EC 3.1.4.53), encoded by PDE2 [YOR360C].

Genes: PDE1, PDE2, ADE6, ADO1, CYR1, FAP7, ADK1, ADE13, ADE12, APA2, GUK1, ADE8, GUA1, IMD2, IMD3, IMD4, ADE16, ADE17, YND1, YNK1, FUN12, DNM1, ADE57, ADE1, ADE2, ADE4, TRX2, RNR1, RNR4, RNR3, RNR2, YGK1, YBR242W, PHM8, HAM1, PPX1, PPN1, PNP1